Generated from BioCyc Pathway/Genome Database (bernardnguyen/RetSynth): carnosate bioynthesis
Organism: an organism or community that the file does not name
3 reactions and 3 genes.

1. (+)-copaly-diphosphate diphosphate-lyase (cyclizing, miltiradiene-forming), EC 4.2.3.131
   (+)-copalyl diphosphate -> miltiradiene + diphosphate  (CCO-CYTOSOL)
   Genes: (G-44072) or (GIO6-20123)

2. RXN-16785
   miltiradiene + NADPH + H+ + oxygen -> abietatriene + NADP+ + 2 H2O  (CCO-CYTOSOL)

3. RXN-16786, EC 1.14.13.190
   abietatriene + NADPH + H+ + oxygen -> ferruginol + NADP+ + H2O  (CCO-CYTOSOL)
   Genes: G-44073

Genes: G-44072, GIO6-20123, G-44073